Arginine and Proline Metabolism in an organism or community that the file does not name
Subsystem of 154 (SBRG/bigg_models), a genome-scale metabolic model of an organism or community that the file does not name. It holds 41 reactions and 40 genes.

- N2-Acetyl-L-ornithine + H2O → Ornithine + Acetate in the cytosol. Acetylornithine deacetylase (EC 3.5.1.14, 3.5.1.16), encoded by G2583_4769.
- Ornithine + Carbamoyl phosphate ⇌ L-Citrulline + Phosphate + H+ in the cytosol. Ornithine carbamoyltransferase (EC 2.1.3.3), encoded by G2583_5084 or G2583_5084.
- ATP + L-Aspartate + L-Citrulline → Diphosphate + N(omega)-(L-Arginino)succinate + AMP + H+ in the cytosol. Argininosuccinate synthase (EC 6.3.4.5), encoded by G2583_3897.
- N(omega)-(L-Arginino)succinate ⇌ Fumarate + L-Arginine in the cytosol. Argininosuccinate lyase (EC 4.3.2.1), encoded by G2583_4772.
- L-Arginine + H+ → Agmatine + CO2 in the cytosol. Arginine decarboxylase (EC 4.1.1.19), encoded by G2583_4943.
- Agmatine + H2O → Putrescine + Urea in the cytosol. Agmatinase (EC 3.5.3.11), encoded by G2583_3595.
- Putrescine + 2-Oxoglutarate → 4-Aminobutanal + L-Glutamate in the cytosol. Putrescine Transaminase (EC 2.6.1.29, 2.6.1.82), encoded by G2583_3797.
- H2O + 4-Aminobutanal + NAD+ → 4-Aminobutanoate + 2 H+ + NADH in the cytosol. Aminobutyraldehyde dehydrogenase (EC 1.2.1.-, 1.2.1.19, 1.2.1.3), encoded by G2583_1805.
- 2-Oxoglutarate + 4-Aminobutanoate → Succinic semialdehyde + L-Glutamate in the cytosol. 4-aminobutyrate transaminase (EC 2.6.1.19), encoded by G2583_3308 or G2583_1649.
- L-Glutamate + Acetyl-CoA → H+ + N-Acetyl-L-glutamate + CoA in the cytosol. N-acetylglutamate synthase (EC 2.3.1.1), encoded by G2583_3472.
- ATP + N-Acetyl-L-glutamate → ADP + N-Acetyl-L-glutamyl 5-phosphate in the cytosol. Acetylglutamate kinase (EC 2.7.2.8), encoded by G2583_4771.
- NADP+ + N-Acetyl-L-glutamate 5-semialdehyde + Phosphate ⇌ N-Acetyl-L-glutamyl 5-phosphate + H+ + NADPH in the cytosol. N-acetyl-g-glutamyl-phosphate reductase (EC 1.2.1.38), encoded by G2583_4770.
- N2-Acetyl-L-ornithine + 2-Oxoglutarate ⇌ L-Glutamate + N-Acetyl-L-glutamate 5-semialdehyde in the cytosol. Acetylornithine transaminase (EC 2.6.1.11), encoded by G2583_2194 or G2583_4065.
- H2O + N-Acetyl-L-glutamate 5-semialdehyde → L-Glutamate 5-semialdehyde + Acetate in the cytosol. N-acetylornithine deacetylase, encoded by G2583_4769.
- L-Glutamate 5-semialdehyde → 1-Pyrroline-5-carboxylate + H+ + H2O in the cytosol. L-glutamate 5-semialdehyde dehydratase (spontaneous), spontaneous (no gene).
- 2 H2O + 1-Pyrroline-5-carboxylate + NAD+ → NADH + L-Glutamate + H+ in the cytosol. 1-pyrroline-5-carboxylate dehydrogenase (EC 1.2.1.88, 1.5.1.12), encoded by G2583_1247.
- ATP + L-Glutamate → ADP + L-Glutamate 5-phosphate in the cytosol. Glutamate 5-kinase (EC 2.7.2.11), encoded by G2583_0278.
- H+ + NADPH + L-Glutamate 5-phosphate → Phosphate + L-Glutamate 5-semialdehyde + NADP+ in the cytosol. Glutamate-5-semialdehyde dehydrogenase (EC 1.2.1.41), encoded by G2583_0279.
- L-Glutamate + 2-keto-4-methylthiobutyrate → L-Methionine + 2-Oxoglutarate in the cytosol. 2-keto-4-methylthiobutyrate transamination (EC 2.6.1.5, 2.6.1.57), encoded by G2583_4878.
- 2-Oxoglutarate + N2-Succinyl-L-ornithine → N2-Succinyl-L-glutamate 5-semialdehyde + L-Glutamate in the cytosol. Succinylornithine transaminase (EC 2.6.1.81), encoded by G2583_2194.
- H2O + NAD+ + N2-Succinyl-L-glutamate 5-semialdehyde → 2 H+ + N2-Succinyl-L-glutamate + NADH in the cytosol. Succinylglutamic semialdehyde dehydrogenase (EC 1.2.1.71), encoded by G2583_2192.
- H2O + N2-Succinyl-L-glutamate → L-Glutamate + Succinate in the cytosol. Succinylglutamate desuccinylase (EC 3.5.1.96), encoded by G2583_2190.
- 1-Pyrroline-5-carboxylate + 2 H+ + NADPH → NADP+ + L-Proline in the cytosol. Pyrroline-5-carboxylate reductase (EC 1.5.1.2), encoded by G2583_0494.
- FAD + L-Proline → 1-Pyrroline-5-carboxylate + FADH2 + H+ in the cytosol. Proline dehydrogenase (EC 1.5.-.-, 1.5.99.8), encoded by G2583_1247.
- NADH + H+ + Succinic semialdehyde ⇌ NAD+ + gamma-hydroxybutyrate in the cytosol. Gamma-hydroxybutyrate dehydrogenase (NADH) (EC 1.1.1.61), encoded by G2583_4683.
- H2O + Succinic semialdehyde + NAD+ → 2 H+ + NADH + Succinate in the cytosol. Succinate-semialdehyde dehydrogenase (NAD) (EC 1.2.1.16, 1.2.1.24), encoded by G2583_1890.
- H2O + NADP+ + Succinic semialdehyde → 2 H+ + Succinate + NADPH in the cytosol. Succinate-semialdehyde dehydrogenase (NADP) (EC 1.2.1.16, 1.2.1.79), encoded by G2583_3307 or G2583_1890.
- S-Adenosylmethioninamine + Putrescine → 5-Methylthioadenosine + H+ + Spermidine in the cytosol. Spermidine synthase (EC 2.5.1.16), encoded by G2583_0125.
- 5-Methylthioadenosine + H2O → Adenine + 5-Methylthio-D-ribose in the cytosol. Methylthioadenosine nucleosidase (EC 3.2.2.16, 3.2.2.9), encoded by G2583_0163.
- ATP + Reduced glutathione + Spermidine → ADP + H+ + Phosphate + Glutathionylspermidine in the cytosol. Glutathionylspermidine synthetase (EC 6.3.1.8, 6.3.1.9), encoded by G2583_3714.
- Glutathionylspermidine + H2O → Spermidine + Reduced glutathione in the cytosol. Glutathionylspermidine amidase (EC 3.5.1.-, 3.5.1.78), encoded by G2583_3714.
- Spermidine + Acetyl-CoA → H+ + N1-Acetylspermidine + CoA in the cytosol. Spermidine acetyltransferase (EC 2.3.1.57), encoded by G2583_1978.
- Acetyl-CoA + Spermidine → H+ + CoA + N8-Acetylspermidine in the cytosol. Spermidine acetyltransferase (N8) (EC 2.3.1.57, 2.6.1.29), encoded by G2583_1978.
- Succinyl-CoA + L-Arginine → N2-Succinyl-L-arginine + H+ + CoA in the cytosol. Arginine succinyltransferase (EC 2.3.1.109), encoded by G2583_2193.
- 2 H2O + 2 H+ + N2-Succinyl-L-arginine → CO2 + 2 Ammonium + N2-Succinyl-L-ornithine in the cytosol. Succinylarginine dihydrolase (EC 3.5.3.23), encoded by G2583_2191.
- H+ + Ornithine → Putrescine + CO2 in the cytosol. Ornithine Decarboxylase (EC 4.1.1.17), encoded by G2583_3624.
- S-Adenosyl-L-methionine + H+ → CO2 + S-Adenosylmethioninamine in the cytosol. Adenosylmethionine decarboxylase (EC 4.1.1.50), encoded by G2583_0124.
- 1,5-Diaminopentane + S-Adenosylmethioninamine → N-3-aminopropyl-1,5-diaminopentane + H+ + 5-Methylthioadenosine in the cytosol. Aminopropylcadaverine synthase (EC 2.5.1, 2.5.1.16), encoded by G2583_0125.
- L-Prolinylglycine + H2O → Glycine + L-Proline in the cytosol. Aminopeptidase (pro-gly), encoded by G2583_5090 or G2583_0273 or G2583_3053 or G2583_1167.
- H+ + L-Arginine → Agmatine + CO2 in the periplasm. Arginine decarboxylase (EC 4.1.1.19), encoded by G2583_3597.
- 2 ATP + H2O + L-Glutamine + Bicarbonate → Phosphate + L-Glutamate + Carbamoyl phosphate + 2 ADP + 2 H+ in the cytosol. Carbamoyl-phosphate synthase (glutamine-hydrolysing) (EC 6.3.5.5), encoded by G2583_0033 and G2583_0034.